Metabolic pathways - Hungateiclostridiaceae bacterium KB18 (part 1 of 4)
KEGG pathway ruk01100
Organism: Hungateiclostridiaceae bacterium KB18 (Prokaryotes > Bacteria > Clostridia > unclassified Oscillospiraceae)
Projected from a reference pathway through KEGG orthologs, so not all of it need apply to this organism.
Class: Pathway map

Fatty acid biosynthesis, elongation (module M00083, complete in this genome)
1) Acetyl-[acyl-carrier protein] + Malonyl-[acyl-carrier protein] <=> Acetoacetyl-[acp]. Acetyl-[acyl-carrier protein] + Malonyl-[acyl-carrier protein] <=> Acetoacetyl-[acp] + CO2 + Acyl-carrier protein (R04355, EC 2.3.1.179). Catalysed by 3-oxoacyl-[acyl-carrier-protein] synthase II: A4V00_08745.
2) Acetoacetyl-[acp] <=> (3R)-3-Hydroxybutanoyl-[acyl-carrier protein]. (3R)-3-Hydroxybutanoyl-[acyl-carrier protein] + NADP+ <=> Acetoacetyl-[acp] + NADPH + H+ (R04533, EC 1.1.1.100). Catalysed by 3-oxoacyl-[acyl-carrier protein] reductase: A4V00_08565, A4V00_08740.
3) (3R)-3-Hydroxybutanoyl-[acyl-carrier protein] <=> But-2-enoyl-[acyl-carrier protein]. (3R)-3-Hydroxybutanoyl-[acyl-carrier protein] <=> But-2-enoyl-[acyl-carrier protein] + H2O (R04428, EC 4.2.1.59). Catalysed by 3-hydroxyacyl-[acyl-carrier-protein] dehydratase: A4V00_08755.
4) But-2-enoyl-[acyl-carrier protein] <=> Butyryl-[acp]. Butyryl-[acp] + NAD+ <=> But-2-enoyl-[acyl-carrier protein] + NADH + H+ (R04429, EC 1.3.1.9). Catalysed by enoyl-[acyl-carrier protein] reductase II: A4V00_08730.
5) Butyryl-[acp] + Malonyl-[acyl-carrier protein] <=> 3-Oxohexanoyl-[acp]. Butyryl-[acp] + Malonyl-[acyl-carrier protein] <=> 3-Oxohexanoyl-[acp] + CO2 + Acyl-carrier protein (R04952, EC 2.3.1.179). Catalysed by 3-oxoacyl-[acyl-carrier-protein] synthase II: A4V00_08745.
6) 3-Oxohexanoyl-[acp] <=> (3R)-3-Hydroxyhexanoyl-[acyl-carrier protein]. (3R)-3-Hydroxyhexanoyl-[acyl-carrier protein] + NADP+ <=> 3-Oxohexanoyl-[acp] + NADPH + H+ (R04953, EC 1.1.1.100). Catalysed by 3-oxoacyl-[acyl-carrier protein] reductase: A4V00_08565, A4V00_08740.
7) (3R)-3-Hydroxyhexanoyl-[acyl-carrier protein] <=> trans-Hex-2-enoyl-[acp]. (3R)-3-Hydroxyhexanoyl-[acyl-carrier protein] <=> trans-Hex-2-enoyl-[acp] + H2O (R04954, EC 4.2.1.59). Catalysed by 3-hydroxyacyl-[acyl-carrier-protein] dehydratase: A4V00_08755.
8) trans-Hex-2-enoyl-[acp] <=> Hexanoyl-[acp]. Hexanoyl-[acp] + NAD+ <=> trans-Hex-2-enoyl-[acp] + NADH + H+ (R04955, EC 1.3.1.9). Catalysed by enoyl-[acyl-carrier protein] reductase II: A4V00_08730.
9) Hexanoyl-[acp] + Malonyl-[acyl-carrier protein] <=> 3-Oxooctanoyl-[acp]. Hexanoyl-[acp] + Malonyl-[acyl-carrier protein] <=> 3-Oxooctanoyl-[acp] + CO2 + Acyl-carrier protein (R04957, EC 2.3.1.179). Catalysed by 3-oxoacyl-[acyl-carrier-protein] synthase II: A4V00_08745.
10) 3-Oxooctanoyl-[acp] <=> (3R)-3-Hydroxyoctanoyl-[acyl-carrier protein]. (3R)-3-Hydroxyoctanoyl-[acyl-carrier protein] + NADP+ <=> 3-Oxooctanoyl-[acp] + NADPH + H+ (R04536, EC 1.1.1.100). Catalysed by 3-oxoacyl-[acyl-carrier protein] reductase: A4V00_08565, A4V00_08740.
11) (3R)-3-Hydroxyoctanoyl-[acyl-carrier protein] <=> trans-Oct-2-enoyl-[acp]. (3R)-3-Hydroxyoctanoyl-[acyl-carrier protein] <=> trans-Oct-2-enoyl-[acp] + H2O (R04537, EC 4.2.1.59). Catalysed by 3-hydroxyacyl-[acyl-carrier-protein] dehydratase: A4V00_08755.
12) trans-Oct-2-enoyl-[acp] <=> Octanoyl-[acp]. Octanoyl-[acp] + NAD+ <=> trans-Oct-2-enoyl-[acp] + NADH + H+ (R04958, EC 1.3.1.9). Catalysed by enoyl-[acyl-carrier protein] reductase II: A4V00_08730.
13) Octanoyl-[acp] + Malonyl-[acyl-carrier protein] <=> 3-Oxodecanoyl-[acp]. Octanoyl-[acp] + Malonyl-[acyl-carrier protein] <=> 3-Oxodecanoyl-[acp] + CO2 + Acyl-carrier protein (R04960, EC 2.3.1.179). Catalysed by 3-oxoacyl-[acyl-carrier-protein] synthase II: A4V00_08745.
14) 3-Oxodecanoyl-[acp] <=> (3R)-3-Hydroxydecanoyl-[acyl-carrier protein]. (3R)-3-Hydroxydecanoyl-[acyl-carrier protein] + NADP+ <=> 3-Oxodecanoyl-[acp] + NADPH (R04534, EC 1.1.1.100). Catalysed by 3-oxoacyl-[acyl-carrier protein] reductase: A4V00_08565, A4V00_08740.
15) (3R)-3-Hydroxydecanoyl-[acyl-carrier protein] <=> trans-Dec-2-enoyl-[acp]. (3R)-3-Hydroxydecanoyl-[acyl-carrier protein] <=> trans-Dec-2-enoyl-[acp] + H2O (R04535, EC 4.2.1.59). Catalysed by 3-hydroxyacyl-[acyl-carrier-protein] dehydratase: A4V00_08755.
16) trans-Dec-2-enoyl-[acp] <=> Decanoyl-[acp]. Decanoyl-[acp] + NAD+ <=> trans-Dec-2-enoyl-[acp] + NADH + H+ (R04961, EC 1.3.1.9). Catalysed by enoyl-[acyl-carrier protein] reductase II: A4V00_08730.
17) Decanoyl-[acp] + Malonyl-[acyl-carrier protein] <=> 3-Oxododecanoyl-[acp]. Decanoyl-[acp] + Malonyl-[acyl-carrier protein] <=> 3-Oxododecanoyl-[acp] + CO2 + Acyl-carrier protein (R04963, EC 2.3.1.179). Catalysed by 3-oxoacyl-[acyl-carrier-protein] synthase II: A4V00_08745.
18) 3-Oxododecanoyl-[acp] <=> (3R)-3-Hydroxydodecanoyl-[acyl-carrier protein]. (3R)-3-Hydroxydodecanoyl-[acyl-carrier protein] + NADP+ <=> 3-Oxododecanoyl-[acp] + NADPH + H+ (R04964, EC 1.1.1.100). Catalysed by 3-oxoacyl-[acyl-carrier protein] reductase: A4V00_08565, A4V00_08740.
19) (3R)-3-Hydroxydodecanoyl-[acyl-carrier protein] <=> trans-Dodec-2-enoyl-[acp]. (3R)-3-Hydroxydodecanoyl-[acyl-carrier protein] <=> trans-Dodec-2-enoyl-[acp] + H2O (R04965, EC 4.2.1.59). Catalysed by 3-hydroxyacyl-[acyl-carrier-protein] dehydratase: A4V00_08755.
20) trans-Dodec-2-enoyl-[acp] <=> Dodecanoyl-[acyl-carrier protein]. Dodecanoyl-[acyl-carrier protein] + NAD+ <=> trans-Dodec-2-enoyl-[acp] + NADH + H+ (R04724, EC 1.3.1.9). Catalysed by enoyl-[acyl-carrier protein] reductase II: A4V00_08730.
21) Dodecanoyl-[acyl-carrier protein] + Malonyl-[acyl-carrier protein] <=> 3-Oxotetradecanoyl-[acp]. Dodecanoyl-[acyl-carrier protein] + Malonyl-[acyl-carrier protein] <=> 3-Oxotetradecanoyl-[acp] + CO2 + Acyl-carrier protein (R04726, EC 2.3.1.179). Catalysed by 3-oxoacyl-[acyl-carrier-protein] synthase II: A4V00_08745.
22) 3-Oxotetradecanoyl-[acp] <=> (3R)-3-Hydroxytetradecanoyl-[acyl-carrier protein]. (3R)-3-Hydroxytetradecanoyl-[acyl-carrier protein] + NADP+ <=> 3-Oxotetradecanoyl-[acp] + NADPH + H+ (R04566, EC 1.1.1.100). Catalysed by 3-oxoacyl-[acyl-carrier protein] reductase: A4V00_08565, A4V00_08740.
23) (3R)-3-Hydroxytetradecanoyl-[acyl-carrier protein] <=> trans-Tetradec-2-enoyl-[acp]. (3R)-3-Hydroxytetradecanoyl-[acyl-carrier protein] <=> trans-Tetradec-2-enoyl-[acp] + H2O (R04568, EC 4.2.1.59). Catalysed by 3-hydroxyacyl-[acyl-carrier-protein] dehydratase: A4V00_08755.
24) trans-Tetradec-2-enoyl-[acp] <=> Tetradecanoyl-[acp]. Tetradecanoyl-[acp] + NAD+ <=> trans-Tetradec-2-enoyl-[acp] + NADH + H+ (R04966, EC 1.3.1.9). Catalysed by enoyl-[acyl-carrier protein] reductase II: A4V00_08730.
25) Tetradecanoyl-[acp] + Malonyl-[acyl-carrier protein] <=> 3-Oxohexadecanoyl-[acp]. Tetradecanoyl-[acp] + Malonyl-[acyl-carrier protein] <=> 3-Oxohexadecanoyl-[acp] + CO2 + Acyl-carrier protein (R04968, EC 2.3.1.179). Catalysed by 3-oxoacyl-[acyl-carrier-protein] synthase II: A4V00_08745.
26) 3-Oxohexadecanoyl-[acp] <=> (3R)-3-Hydroxypalmitoyl-[acyl-carrier protein]. (3R)-3-Hydroxypalmitoyl-[acyl-carrier protein] + NADP+ <=> 3-Oxohexadecanoyl-[acp] + NADPH + H+ (R04543, EC 1.1.1.100). Catalysed by 3-oxoacyl-[acyl-carrier protein] reductase: A4V00_08565, A4V00_08740.
27) (3R)-3-Hydroxypalmitoyl-[acyl-carrier protein] <=> trans-Hexadec-2-enoyl-[acp]. (3R)-3-Hydroxypalmitoyl-[acyl-carrier protein] <=> trans-Hexadec-2-enoyl-[acp] + H2O (R04544, EC 4.2.1.59). Catalysed by 3-hydroxyacyl-[acyl-carrier-protein] dehydratase: A4V00_08755.
28) trans-Hexadec-2-enoyl-[acp] <=> Hexadecanoyl-[acp]. Hexadecanoyl-[acp] + NAD+ <=> trans-Hexadec-2-enoyl-[acp] + NADH + H+ (R04969, EC 1.3.1.9). Catalysed by enoyl-[acyl-carrier protein] reductase II: A4V00_08730.

Valine/isoleucine biosynthesis, pyruvate => valine / 2-oxobutanoate => isoleucine (module M00019, complete in this genome)
1) Pyruvate <=> (S)-2-Acetolactate. (S)-2-Acetolactate + CO2 <=> 2 Pyruvate (R00226, EC 2.2.1.6). Catalysed by acetolactate synthase I/II/III large subunit: A4V00_04395, A4V00_18180; acetolactate synthase I/III small subunit: A4V00_04400, A4V00_18185.
2) (S)-2-Acetolactate <=> 3-Hydroxy-3-methyl-2-oxobutanoic acid (R05071, EC 1.1.1.86). Catalysed by ketol-acid reductoisomerase: A4V00_04410.
3) 3-Hydroxy-3-methyl-2-oxobutanoic acid => (R)-2,3-Dihydroxy-3-methylbutanoate. (R)-2,3-Dihydroxy-3-methylbutanoate + NADP+ <=> 3-Hydroxy-3-methyl-2-oxobutanoic acid + NADPH + H+ (R04440, EC 1.1.1.86). Catalysed by ketol-acid reductoisomerase: A4V00_04410.
  Alternative to steps 2-3: (S)-2-Acetolactate => (R)-2,3-Dihydroxy-3-methylbutanoate. (R)-2,3-Dihydroxy-3-methylbutanoate + NADP+ <=> (S)-2-Acetolactate + NADPH + H+ (R04439, EC 1.1.1.86). Catalysed by ketol-acid reductoisomerase: A4V00_04410.
4) (R)-2,3-Dihydroxy-3-methylbutanoate <=> 3-Methyl-2-oxobutanoic acid. (R)-2,3-Dihydroxy-3-methylbutanoate <=> 3-Methyl-2-oxobutanoic acid + H2O (R04441, EC 4.2.1.9). Catalysed by dihydroxy-acid dehydratase: A4V00_04425, A4V00_06885.
5) 3-Methyl-2-oxobutanoic acid <=> L-Valine. L-Valine + 2-Oxoglutarate <=> 3-Methyl-2-oxobutanoic acid + L-Glutamate (R01214, EC 2.6.1.42). Catalysed by branched-chain amino acid aminotransferase: A4V00_06390.
6) New starting compound: 2-Oxobutanoate <=> (S)-2-Aceto-2-hydroxybutanoate. Pyruvate + 2-Oxobutanoate <=> (S)-2-Aceto-2-hydroxybutanoate + CO2 (R08648, EC 2.2.1.6). Catalysed by acetolactate synthase I/II/III large subunit: A4V00_04395, A4V00_18180; acetolactate synthase I/III small subunit: A4V00_04400, A4V00_18185.
7) (S)-2-Aceto-2-hydroxybutanoate <=> (R)-3-Hydroxy-3-methyl-2-oxopentanoate (R05069, EC 1.1.1.86). Catalysed by ketol-acid reductoisomerase: A4V00_04410.
8) (R)-3-Hydroxy-3-methyl-2-oxopentanoate => (R)-2,3-Dihydroxy-3-methylpentanoate. (R)-2,3-Dihydroxy-3-methylpentanoate + NADP+ <=> (R)-3-Hydroxy-3-methyl-2-oxopentanoate + NADPH + H+ (R05068, EC 1.1.1.86). Catalysed by ketol-acid reductoisomerase: A4V00_04410.
9) (R)-2,3-Dihydroxy-3-methylpentanoate <=> (S)-3-Methyl-2-oxopentanoic acid. (R)-2,3-Dihydroxy-3-methylpentanoate <=> (S)-3-Methyl-2-oxopentanoic acid + H2O (R05070, EC 4.2.1.9). Catalysed by dihydroxy-acid dehydratase: A4V00_04425, A4V00_06885.
10) (S)-3-Methyl-2-oxopentanoic acid <=> L-Isoleucine. L-Isoleucine + 2-Oxoglutarate <=> (S)-3-Methyl-2-oxopentanoic acid + L-Glutamate (R02199, EC 2.6.1.42). Catalysed by branched-chain amino acid aminotransferase: A4V00_06390.

Glycolysis (Embden-Meyerhof pathway), glucose => pyruvate (module M00001, complete in this genome)
1) alpha-D-Glucose <=> alpha-D-Glucose 6-phosphate. ATP + alpha-D-Glucose <=> ADP + alpha-D-Glucose 6-phosphate (R01786, EC 2.7.1.2). Catalysed by glucokinase: A4V00_00485.
2) alpha-D-Glucose 6-phosphate <=> D-Fructose 6-phosphate (R13199, EC 5.3.1.9). Catalysed by glucose-6-phosphate isomerase: A4V00_04770.
3) D-Fructose 6-phosphate <=> D-Fructose 1,6-bisphosphate. ATP + D-Fructose 6-phosphate <=> ADP + D-Fructose 1,6-bisphosphate (R00756, EC 2.7.1.11). Catalysed by 6-phosphofructokinase 1: A4V00_18900; ATP-dependent phosphofructokinase / diphosphate-dependent phosphofructokinase: A4V00_00665.
4) D-Fructose 1,6-bisphosphate <=> Glycerone phosphate + D-Glyceraldehyde 3-phosphate (R01068, EC 4.1.2.13). Catalysed by fructose-bisphosphate aldolase, class II: A4V00_03510, A4V00_16635.
5) Glycerone phosphate <=> D-Glyceraldehyde 3-phosphate. D-Glyceraldehyde 3-phosphate <=> Glycerone phosphate (R01015, EC 5.3.1.1). Catalysed by triosephosphate isomerase (TIM): A4V00_04645.
6) D-Glyceraldehyde 3-phosphate <=> 3-Phospho-D-glyceroyl phosphate. D-Glyceraldehyde 3-phosphate + Orthophosphate + NAD+ <=> 3-Phospho-D-glyceroyl phosphate + NADH + H+ (R01061, EC 1.2.1.12). Catalysed by glyceraldehyde 3-phosphate dehydrogenase (phosphorylating): A4V00_14610.
7) 3-Phospho-D-glyceroyl phosphate <=> 3-Phospho-D-glycerate. Reaction R01512. No gene is listed for this step.
8) 3-Phospho-D-glycerate <=> 2-Phospho-D-glycerate. 2-Phospho-D-glycerate <=> 3-Phospho-D-glycerate (R01518, EC 5.4.2.12). Catalysed by 2,3-bisphosphoglycerate-independent phosphoglycerate mutase: A4V00_04655.
9) 2-Phospho-D-glycerate <=> Phosphoenolpyruvate. 2-Phospho-D-glycerate <=> Phosphoenolpyruvate + H2O (R00658, EC 4.2.1.11). Catalysed by enolase 1/2/3: A4V00_02315.
10) Phosphoenolpyruvate <=> Pyruvate. ATP + Pyruvate <=> ADP + Phosphoenolpyruvate (R00200, EC 2.7.1.40). Catalysed by pyruvate kinase: A4V00_08195.

Lysine biosynthesis, DAP aminotransferase pathway, aspartate => lysine (module M00527, complete in this genome)
1) L-Aspartate <=> 4-Phospho-L-aspartate. ATP + L-Aspartate <=> ADP + 4-Phospho-L-aspartate (R00480, EC 2.7.2.4). Catalysed by aspartate kinase: A4V00_02630.
2) 4-Phospho-L-aspartate <=> L-Aspartate 4-semialdehyde. L-Aspartate 4-semialdehyde + Orthophosphate + NADP+ <=> 4-Phospho-L-aspartate + NADPH + H+ (R02291, EC 1.2.1.11). Catalysed by aspartate-semialdehyde dehydrogenase: A4V00_18015.
3) L-Aspartate 4-semialdehyde <=> (2S,4S)-4-Hydroxy-2,3,4,5-tetrahydrodipicolinate. L-Aspartate 4-semialdehyde + Pyruvate <=> (2S,4S)-4-Hydroxy-2,3,4,5-tetrahydrodipicolinate + H2O (R10147, EC 4.3.3.7). Catalysed by 4-hydroxy-tetrahydrodipicolinate synthase: A4V00_01000, A4V00_18010.
4) (2S,4S)-4-Hydroxy-2,3,4,5-tetrahydrodipicolinate <=> 2,3,4,5-Tetrahydrodipicolinate. 2,3,4,5-Tetrahydrodipicolinate + NAD+ + H2O <=> (2S,4S)-4-Hydroxy-2,3,4,5-tetrahydrodipicolinate + NADH + H+ (R04198, EC 1.17.1.8). Catalysed by 4-hydroxy-tetrahydrodipicolinate reductase: A4V00_18005. Alternatively: 2,3,4,5-Tetrahydrodipicolinate + NADP+ + H2O <=> (2S,4S)-4-Hydroxy-2,3,4,5-tetrahydrodipicolinate + NADPH + H+ (R04199, EC 1.17.1.8). Catalysed by 4-hydroxy-tetrahydrodipicolinate reductase: A4V00_18005.
5) 2,3,4,5-Tetrahydrodipicolinate <=> LL-2,6-Diaminoheptanedioate. LL-2,6-Diaminoheptanedioate + 2-Oxoglutarate <=> 2,3,4,5-Tetrahydrodipicolinate + L-Glutamate + H2O (R07613, EC 2.6.1.83). Catalysed by LL-diaminopimelate aminotransferase: A4V00_15125.
6) LL-2,6-Diaminoheptanedioate <=> meso-2,6-Diaminoheptanedioate (R02735, EC 5.1.1.7). Catalysed by diaminopimelate epimerase: A4V00_15110.
7) meso-2,6-Diaminoheptanedioate <=> L-Lysine. meso-2,6-Diaminoheptanedioate <=> L-Lysine + CO2 (R00451, EC 4.1.1.20). Catalysed by diaminopimelate decarboxylase: A4V00_00090.

Citrate cycle, first carbon oxidation, oxaloacetate => 2-oxoglutarate (module M00010, complete in this genome)
1) Oxaloacetate + Acetyl-CoA <=> Citrate. Citrate + CoA <=> Acetyl-CoA + H2O + Oxaloacetate (R00351, EC 2.3.3.1). Catalysed by citrate synthase: A4V00_07375, A4V00_14600.
2) Citrate <=> Isocitrate. Citrate <=> cis-Aconitate + H2O (R01325, EC 4.2.1.3). Catalysed by aconitate hydratase: A4V00_04025. Then: Isocitrate <=> cis-Aconitate + H2O (R01900, EC 4.2.1.3). Catalysed by aconitate hydratase: A4V00_04025. Alternatively: Citrate <=> Isocitrate (R01324, EC 4.2.1.3). Catalysed by aconitate hydratase: A4V00_04025.
3) Isocitrate <=> 2-Oxoglutarate. Isocitrate + NADP+ <=> Oxalosuccinate + NADPH + H+ (R01899, EC 1.1.1.42). Catalysed by isocitrate dehydrogenase: A4V00_04030. Then: Oxalosuccinate <=> 2-Oxoglutarate + CO2 (R00268, EC 1.1.1.42). Catalysed by isocitrate dehydrogenase: A4V00_04030. Alternatively: Isocitrate + NADP+ <=> 2-Oxoglutarate + CO2 + NADPH + H+ (R00267, EC 1.1.1.42). Catalysed by isocitrate dehydrogenase: A4V00_04030.

UDP-MurNAc biosynthesis, Fru-6P => UDP-MurNAc (module M00995, complete in this genome)
1) D-Fructose 6-phosphate <=> D-Glucosamine 6-phosphate. L-Glutamine + D-Fructose 6-phosphate <=> L-Glutamate + D-Glucosamine 6-phosphate (R00768, EC 2.6.1.16). Catalysed by glutamine---fructose-6-phosphate transaminase (isomerizing): A4V00_14325.
2) D-Glucosamine 6-phosphate <=> alpha-D-Glucosamine 1-phosphate. alpha-D-Glucosamine 1-phosphate <=> D-Glucosamine 6-phosphate (R02060, EC 5.4.2.10). Catalysed by phosphoglucosamine mutase: A4V00_10795.
3) alpha-D-Glucosamine 1-phosphate <=> N-Acetyl-alpha-D-glucosamine 1-phosphate. Acetyl-CoA + alpha-D-Glucosamine 1-phosphate <=> CoA + N-Acetyl-alpha-D-glucosamine 1-phosphate (R05332, EC 2.3.1.157). Catalysed by bifunctional UDP-N-acetylglucosamine pyrophosphorylase / glucosamine-1-phosphate N-acetyltransferase: A4V00_06425.
4) N-Acetyl-alpha-D-glucosamine 1-phosphate <=> UDP-N-acetyl-alpha-D-glucosamine. UTP + N-Acetyl-alpha-D-glucosamine 1-phosphate <=> Diphosphate + UDP-N-acetyl-alpha-D-glucosamine (R00416, EC 2.7.7.23). Catalysed by bifunctional UDP-N-acetylglucosamine pyrophosphorylase / glucosamine-1-phosphate N-acetyltransferase: A4V00_06425.
5) UDP-N-acetyl-alpha-D-glucosamine <=> UDP-N-acetyl-3-(1-carboxyvinyl)-D-glucosamine. Phosphoenolpyruvate + UDP-N-acetyl-alpha-D-glucosamine <=> UDP-N-acetyl-3-(1-carboxyvinyl)-D-glucosamine + Orthophosphate (R00660, EC 2.5.1.7). Catalysed by UDP-N-acetylglucosamine 1-carboxyvinyltransferase: A4V00_04725, A4V00_14560.
6) UDP-N-acetyl-3-(1-carboxyvinyl)-D-glucosamine <=> UDP-N-acetylmuramate. UDP-N-acetylmuramate + NAD+ <=> UDP-N-acetyl-3-(1-carboxyvinyl)-D-glucosamine + NADH + H+ (R03191, EC 1.3.1.98). Catalysed by UDP-N-acetylmuramate dehydrogenase: A4V00_18875. Alternatively: UDP-N-acetylmuramate + NADP+ <=> UDP-N-acetyl-3-(1-carboxyvinyl)-D-glucosamine + NADPH + H+ (R03192, EC 1.3.1.98). Catalysed by UDP-N-acetylmuramate dehydrogenase: A4V00_18875.

De novo pyrimidine biosynthesis, glutamine (+ PRPP) => UMP (module M00051, complete in this genome)
1) L-Glutamine <=> Carbamoyl phosphate. 2 ATP + L-Glutamine + HCO3- + H2O <=> 2 ADP + Orthophosphate + L-Glutamate + Carbamoyl phosphate (R00575, EC 6.3.5.5). Catalysed by carbamoyl-phosphate synthase large subunit: A4V00_15095, A4V00_19865; carbamoyl-phosphate synthase small subunit: A4V00_15090.
2) Carbamoyl phosphate <=> N-Carbamoyl-L-aspartate. Carbamoyl phosphate + L-Aspartate <=> Orthophosphate + N-Carbamoyl-L-aspartate (R01397, EC 2.1.3.2). Catalysed by aspartate carbamoyltransferase catalytic subunit: A4V00_07300; aspartate carbamoyltransferase regulatory subunit: A4V00_07310.
3) N-Carbamoyl-L-aspartate <=> (S)-Dihydroorotate. (S)-Dihydroorotate + H2O <=> N-Carbamoyl-L-aspartate (R01993, EC 3.5.2.3). Catalysed by dihydroorotase: A4V00_16760.
4) (S)-Dihydroorotate <=> Orotate. (S)-Dihydroorotate + NAD+ <=> Orotate + H+ + NADH (R01869, EC 1.3.1.14). Catalysed by dihydroorotate dehydrogenase electron transfer subunit: A4V00_14430; dihydroorotate dehydrogenase (NAD+) catalytic subunit: A4V00_14435.
5) Orotate + 5-Phospho-alpha-D-ribose 1-diphosphate <=> Orotidine 5'-phosphate. Orotidine 5'-phosphate + Diphosphate <=> Orotate + 5-Phospho-alpha-D-ribose 1-diphosphate (R01870, EC 2.4.2.10). Catalysed by orotate phosphoribosyltransferase: A4V00_08575.
6) Orotidine 5'-phosphate <=> UMP. Orotidine 5'-phosphate <=> UMP + CO2 (R00965, EC 4.1.1.23). Catalysed by orotidine-5'-phosphate decarboxylase: A4V00_16765.

Threonine biosynthesis, aspartate => homoserine => threonine (module M00018, complete in this genome)
1) L-Aspartate <=> 4-Phospho-L-aspartate. Reaction R00480 (A4V00_02630), as in step 1 of module M00527.
2) 4-Phospho-L-aspartate <=> L-Aspartate 4-semialdehyde. Reaction R02291 (A4V00_18015), as in step 2 of module M00527.
3) L-Aspartate 4-semialdehyde <=> L-Homoserine. L-Homoserine + NAD+ <=> L-Aspartate 4-semialdehyde + NADH + H+ (R01773, EC 1.1.1.3). Catalysed by homoserine dehydrogenase: A4V00_02640. Alternatively: L-Homoserine + NADP+ <=> L-Aspartate 4-semialdehyde + NADPH + H+ (R01775, EC 1.1.1.3). Catalysed by homoserine dehydrogenase: A4V00_02640.
4) L-Homoserine <=> O-Phospho-L-homoserine. ATP + L-Homoserine <=> ADP + O-Phospho-L-homoserine (R01771, EC 2.7.1.39). Catalysed by homoserine kinase: A4V00_02635.
5) O-Phospho-L-homoserine <=> L-Threonine. O-Phospho-L-homoserine + H2O <=> L-Threonine + Orthophosphate (R01466, EC 4.2.3.1). Catalysed by threonine synthase: A4V00_00055.

Ornithine biosynthesis, glutamate => ornithine (module M00028, complete in this genome)
1) L-Glutamate <=> N-Acetyl-L-glutamate. Acetyl-CoA + L-Glutamate <=> CoA + N-Acetyl-L-glutamate (R00259, EC 2.3.1.1). Catalysed by glutamate N-acetyltransferase / amino-acid N-acetyltransferase: A4V00_00545.
2) N-Acetyl-L-glutamate <=> N-Acetyl-L-glutamate 5-phosphate. ATP + N-Acetyl-L-glutamate <=> ADP + N-Acetyl-L-glutamate 5-phosphate (R02649, EC 2.7.2.8). Catalysed by acetylglutamate kinase: A4V00_00535.
3) N-Acetyl-L-glutamate 5-phosphate <=> N-Acetyl-L-glutamate 5-semialdehyde. N-Acetyl-L-glutamate 5-semialdehyde + Orthophosphate + NADP+ <=> N-Acetyl-L-glutamate 5-phosphate + NADPH + H+ (R03443, EC 1.2.1.38). Catalysed by N-acetyl-gamma-glutamyl-phosphate reductase: A4V00_00550.
4) N-Acetyl-L-glutamate 5-semialdehyde <=> N-Acetylornithine. N-Acetylornithine + 2-Oxoglutarate <=> N-Acetyl-L-glutamate 5-semialdehyde + L-Glutamate (R02283, EC 2.6.1.11). Catalysed by acetylornithine/N-succinyldiaminopimelate aminotransferase: A4V00_00530.
5) N-Acetylornithine <=> L-Ornithine. N-Acetylornithine + L-Glutamate <=> L-Ornithine + N-Acetyl-L-glutamate (R02282, EC 2.3.1.35). Catalysed by glutamate N-acetyltransferase / amino-acid N-acetyltransferase: A4V00_00545.

C1-unit interconversion, prokaryotes (module M00140, complete in this genome)
1) Tetrahydrofolate <=> 5,10-Methylenetetrahydrofolate. 5,10-Methylenetetrahydrofolate + Glycine + H2O <=> Tetrahydrofolate + L-Serine (R00945, EC 2.1.2.1). Catalysed by glycine hydroxymethyltransferase: glyA (A4V00_04320).
2) 5,10-Methylenetetrahydrofolate <=> 5,10-Methenyltetrahydrofolate. 5,10-Methylenetetrahydrofolate + NADP+ <=> 5,10-Methenyltetrahydrofolate + NADPH (R01220, EC 1.5.1.5). Catalysed by methylenetetrahydrofolate dehydrogenase (NADP+) / methenyltetrahydrofolate cyclohydrolase: A4V00_17955.
3) 5,10-Methenyltetrahydrofolate <=> 10-Formyltetrahydrofolate. 5,10-Methenyltetrahydrofolate + H2O <=> 10-Formyltetrahydrofolate + H+ (R01655, EC 3.5.4.9). Catalysed by methylenetetrahydrofolate dehydrogenase (NADP+) / methenyltetrahydrofolate cyclohydrolase: A4V00_17955.
4) 10-Formyltetrahydrofolate <=> Tetrahydrofolate. Tetrahydrofolate + Formate + ATP <=> ADP + Orthophosphate + 10-Formyltetrahydrofolate (R00943, EC 6.3.4.3). Catalysed by formate--tetrahydrofolate ligase: A4V00_17915.

Galactose degradation, Leloir pathway, galactose => alpha-D-glucose-1P (module M00632, complete in this genome)
1) D-Galactose <=> alpha-D-Galactose (R10619, EC 5.1.3.3). Catalysed by aldose 1-epimerase: A4V00_00480, A4V00_12340.
2) alpha-D-Galactose <=> alpha-D-Galactose 1-phosphate. ATP + alpha-D-Galactose <=> ADP + alpha-D-Galactose 1-phosphate (R01092, EC 2.7.1.6). Catalysed by galactokinase: A4V00_16775.
3) alpha-D-Galactose 1-phosphate + UDP-glucose <=> UDP-alpha-D-galactose + D-Glucose 1-phosphate. UDP-glucose + alpha-D-Galactose 1-phosphate <=> D-Glucose 1-phosphate + UDP-alpha-D-galactose (R00955, EC 2.7.7.12). Catalysed by UDPglucose--hexose-1-phosphate uridylyltransferase: A4V00_10105.
4) UDP-alpha-D-galactose <=> UDP-glucose. UDP-glucose <=> UDP-alpha-D-galactose (R00291, EC 5.1.3.2). Catalysed by UDP-glucose 4-epimerase: A4V00_18915.

Leucine biosynthesis, 2-oxoisovalerate => 2-oxoisocaproate (module M00432, complete in this genome)
1) 3-Methyl-2-oxobutanoic acid + Acetyl-CoA <=> alpha-Isopropylmalate. alpha-Isopropylmalate + CoA <=> Acetyl-CoA + 3-Methyl-2-oxobutanoic acid + H2O (R01213, EC 2.3.3.13). Catalysed by 2-isopropylmalate synthase: A4V00_07360.
2) alpha-Isopropylmalate => (2R,3S)-3-Isopropylmalate. alpha-Isopropylmalate <=> 2-Isopropylmaleate + H2O (R03968, EC 4.2.1.33). Catalysed by 3-isopropylmalate/(R)-2-methylmalate dehydratase large subunit: A4V00_11975; 3-isopropylmalate/(R)-2-methylmalate dehydratase small subunit: A4V00_11955. Then: (2R,3S)-3-Isopropylmalate <=> 2-Isopropylmaleate + H2O (R04001, EC 4.2.1.33). Catalysed by 3-isopropylmalate/(R)-2-methylmalate dehydratase large subunit: A4V00_11975; 3-isopropylmalate/(R)-2-methylmalate dehydratase small subunit: A4V00_11955.
3) (2R,3S)-3-Isopropylmalate <=> 4-Methyl-2-oxopentanoate. (2R,3S)-3-Isopropylmalate + NAD+ <=> (2S)-2-Isopropyl-3-oxosuccinate + NADH + H+ (R04426, EC 1.1.1.85). Catalysed by 3-isopropylmalate dehydrogenase: A4V00_11800. Then: 4-Methyl-2-oxopentanoate + CO2 <=> (2S)-2-Isopropyl-3-oxosuccinate (R01652). Non-enzymatic.

Fatty acid biosynthesis, initiation (module M00082, complete in this genome)
1) Acetyl-CoA <=> Malonyl-CoA. ATP + Acetyl-CoA + HCO3- <=> ADP + Orthophosphate + Malonyl-CoA (R00742, EC 6.4.1.2). Catalysed by acetyl-CoA carboxylase, biotin carboxylase subunit: A4V00_08760; acetyl-CoA carboxylase carboxyl transferase subunit alpha: A4V00_08770; acetyl-CoA carboxylase carboxyl transferase subunit beta: A4V00_08765; acetyl-CoA carboxylase biotin carboxyl carrier protein: A4V00_08750.
2) Malonyl-CoA <=> Malonyl-[acyl-carrier protein]. Malonyl-CoA + Acyl-carrier protein <=> CoA + Malonyl-[acyl-carrier protein] (R01626, EC 2.3.1.39). Catalysed by [acyl-carrier-protein] S-malonyltransferase: A4V00_08735.
3) From the substrate of step 1: Acetyl-CoA <=> Acetyl-[acyl-carrier protein]. Reaction R01624. No gene is listed for this step.
4) Acetyl-[acyl-carrier protein] + Malonyl-[acyl-carrier protein] <=> Acetoacetyl-[acp]. Reaction R04355 (A4V00_08745), as in step 1 of module M00083.
  Alternative to steps 3-4: Acetyl-CoA + Malonyl-[acyl-carrier protein] <=> Acetoacetyl-[acp]. Acetyl-CoA + Malonyl-[acyl-carrier protein] <=> Acetoacetyl-[acp] + CoA + CO2 (R10707, EC 2.3.1.180). Catalysed by 3-oxoacyl-[acyl-carrier-protein] synthase III: A4V00_08725.

Glycogen biosynthesis, glucose-1P => glycogen/starch (module M00854, complete in this genome)
1) D-Glucose 1-phosphate <=> UDP-glucose. UTP + D-Glucose 1-phosphate <=> Diphosphate + UDP-glucose (R00289, EC 2.7.7.9). Catalysed by UTP--glucose-1-phosphate uridylyltransferase: A4V00_07085.
2) UDP-glucose <=> Amylose. Reaction R00292. No gene is listed for this step.
3) From the substrate of step 1: D-Glucose 1-phosphate <=> ADP-glucose. ATP + D-Glucose 1-phosphate <=> Diphosphate + ADP-glucose (R00948, EC 2.7.7.27). Catalysed by glucose-1-phosphate adenylyltransferase: A4V00_01625, A4V00_01630.
4) ADP-glucose <=> Amylose. ADP-glucose + Amylose <=> ADP + Amylose (R02421, EC 2.4.1.21). Catalysed by starch synthase: A4V00_01620.
5) Amylose <=> Starch (R02110, EC 2.4.1.18). Catalysed by 1,4-alpha-glucan branching enzyme: A4V00_01635.

Thiamine salvage pathway, HMP/HET => TMP (module M00899, complete in this genome)
1) 5-(2-Hydroxyethyl)-4-methylthiazole <=> 4-Methyl-5-(2-phosphooxyethyl)thiazole. ATP + 5-(2-Hydroxyethyl)-4-methylthiazole <=> ADP + 4-Methyl-5-(2-phosphooxyethyl)thiazole (R04448, EC 2.7.1.50). Catalysed by hydroxyethylthiazole kinase: A4V00_18095.
2) New starting compound: 4-Amino-5-hydroxymethyl-2-methylpyrimidine <=> 4-Amino-2-methyl-5-(phosphooxymethyl)pyrimidine. ATP + 4-Amino-5-hydroxymethyl-2-methylpyrimidine <=> ADP + 4-Amino-2-methyl-5-(phosphooxymethyl)pyrimidine (R03471, EC 2.7.1.49). Catalysed by hydroxymethylpyrimidine/phosphomethylpyrimidine kinase: A4V00_18110.
3) 4-Amino-2-methyl-5-(phosphooxymethyl)pyrimidine <=> 4-Amino-5-hydroxymethyl-2-methylpyrimidine diphosphate. ATP + 4-Amino-2-methyl-5-(phosphooxymethyl)pyrimidine <=> ADP + 4-Amino-5-hydroxymethyl-2-methylpyrimidine diphosphate (R04509, EC 2.7.4.7). Catalysed by hydroxymethylpyrimidine/phosphomethylpyrimidine kinase: A4V00_18110.
4) 4-Amino-5-hydroxymethyl-2-methylpyrimidine diphosphate + 4-Methyl-5-(2-phosphooxyethyl)thiazole <=> Thiamin monophosphate. 4-Amino-5-hydroxymethyl-2-methylpyrimidine diphosphate + 4-Methyl-5-(2-phosphooxyethyl)thiazole <=> Diphosphate + Thiamin monophosphate (R03223, EC 2.5.1.3). Catalysed by thiamine-phosphate pyrophosphorylase: A4V00_18100.

Proline biosynthesis, glutamate => proline (module M00015, complete in this genome)
1) L-Glutamate <=> L-Glutamyl 5-phosphate. ATP + L-Glutamate <=> ADP + L-Glutamyl 5-phosphate (R00239, EC 2.7.2.11). Catalysed by glutamate 5-kinase: A4V00_02535.
2) L-Glutamyl 5-phosphate <=> L-Glutamate 5-semialdehyde. L-Glutamate 5-semialdehyde + Orthophosphate + NADP+ <=> L-Glutamyl 5-phosphate + NADPH + H+ (R03313, EC 1.2.1.41). Catalysed by glutamate-5-semialdehyde dehydrogenase: A4V00_02540.
3) L-Glutamate 5-semialdehyde <=> (S)-1-Pyrroline-5-carboxylate. L-Glutamate 5-semialdehyde <=> (S)-1-Pyrroline-5-carboxylate + H2O (R03314). Non-enzymatic.
4) (S)-1-Pyrroline-5-carboxylate <=> L-Proline. L-Proline + NADP+ <=> (S)-1-Pyrroline-5-carboxylate + NADPH + H+ (R01251, EC 1.5.1.2). Catalysed by pyrroline-5-carboxylate reductase: A4V00_02545.

Arginine biosynthesis, ornithine => arginine (module M00844, complete in this genome)
1) Carbamoyl phosphate + L-Ornithine <=> L-Citrulline. Carbamoyl phosphate + L-Ornithine <=> Orthophosphate + L-Citrulline (R01398, EC 2.1.3.3). Catalysed by ornithine carbamoyltransferase: A4V00_00525.
2) L-Citrulline + L-Aspartate <=> N-(L-Arginino)succinate. ATP + L-Citrulline + L-Aspartate <=> AMP + Diphosphate + N-(L-Arginino)succinate (R01954, EC 6.3.4.5). Catalysed by argininosuccinate synthase: A4V00_00565.
3) N-(L-Arginino)succinate <=> L-Arginine + Fumarate. N-(L-Arginino)succinate <=> Fumarate + L-Arginine (R01086, EC 4.3.2.1). Catalysed by argininosuccinate lyase: A4V00_00555.

Cysteine biosynthesis, serine => cysteine (module M00021, complete in this genome)
1) L-Serine <=> O-Acetyl-L-serine. L-Serine + Acetyl-CoA <=> O-Acetyl-L-serine + CoA (R00586, EC 2.3.1.30). Catalysed by serine O-acetyltransferase: A4V00_12200.
2) O-Acetyl-L-serine + Hydrogen sulfide <=> L-Cysteine. O-Acetyl-L-serine + Hydrogen sulfide <=> L-Cysteine + Acetate (R00897, EC 2.5.1.47). Catalysed by cysteine synthase: A4V00_08270.

Phosphate acetyltransferase-acetate kinase pathway, acetyl-CoA => acetate (module M00579, complete in this genome)
1) Acetyl-CoA <=> Acetyl phosphate. Acetyl-CoA + Orthophosphate <=> CoA + Acetyl phosphate (R00230, EC 2.3.1.8). Catalysed by putative phosphotransacetylase: A4V00_00820.
2) Acetyl phosphate <=> Acetate. ATP + Acetate <=> ADP + Acetyl phosphate (R00315, EC 2.7.2.1). Catalysed by acetate kinase: A4V00_06255.

De novo purine biosynthesis, PRPP + glutamine => IMP (module M00048, partly present)
1) 5-Phospho-alpha-D-ribose 1-diphosphate + L-Glutamine <=> 5-Phosphoribosylamine. 5-Phosphoribosylamine + Diphosphate + L-Glutamate <=> L-Glutamine + 5-Phospho-alpha-D-ribose 1-diphosphate + H2O (R01072, EC 2.4.2.14). Catalysed by amidophosphoribosyltransferase: A4V00_03685, A4V00_15235.
2) 5-Phosphoribosylamine <=> 5'-Phosphoribosylglycinamide. ATP + 5-Phosphoribosylamine + Glycine <=> ADP + Orthophosphate + 5'-Phosphoribosylglycinamide (R04144, EC 6.3.4.13). Catalysed by phosphoribosylamine---glycine ligase: A4V00_16805.
3) 5'-Phosphoribosylglycinamide <=> 5'-Phosphoribosyl-N-formylglycinamide. 10-Formyltetrahydrofolate + 5'-Phosphoribosylglycinamide <=> Tetrahydrofolate + 5'-Phosphoribosyl-N-formylglycinamide (R04325, EC 2.1.2.2). Catalysed by phosphoribosylglycinamide formyltransferase 1: A4V00_16825.
4) 5'-Phosphoribosyl-N-formylglycinamide <=> 2-(Formamido)-N1-(5'-phosphoribosyl)acetamidine. ATP + 5'-Phosphoribosyl-N-formylglycinamide + L-Glutamine + H2O <=> ADP + Orthophosphate + 2-(Formamido)-N1-(5'-phosphoribosyl)acetamidine + L-Glutamate (R04463, EC 6.3.5.3). Catalysed by phosphoribosylformylglycinamidine synthase: A4V00_09190.
5) 2-(Formamido)-N1-(5'-phosphoribosyl)acetamidine <=> Aminoimidazole ribotide. ATP + 2-(Formamido)-N1-(5'-phosphoribosyl)acetamidine <=> ADP + Orthophosphate + Aminoimidazole ribotide (R04208, EC 6.3.3.1). Catalysed by phosphoribosylformylglycinamidine cyclo-ligase: A4V00_16220, A4V00_16830.
6) Aminoimidazole ribotide <=> 5-Carboxyamino-1-(5-phospho-D-ribosyl)imidazole. Reaction R07404. No gene is listed for this step.
7) 5-Carboxyamino-1-(5-phospho-D-ribosyl)imidazole <=> 1-(5-Phospho-D-ribosyl)-5-amino-4-imidazolecarboxylate (R07405, EC 5.4.99.18). Catalysed by 5-(carboxyamino)imidazole ribonucleotide mutase: A4V00_16840.
8) 1-(5-Phospho-D-ribosyl)-5-amino-4-imidazolecarboxylate <=> 1-(5'-Phosphoribosyl)-5-amino-4-(N-succinocarboxamide)-imidazole. ATP + 1-(5-Phospho-D-ribosyl)-5-amino-4-imidazolecarboxylate + L-Aspartate <=> ADP + Orthophosphate + 1-(5'-Phosphoribosyl)-5-amino-4-(N-succinocarboxamide)-imidazole (R04591, EC 6.3.2.6). Catalysed by phosphoribosylaminoimidazole-succinocarboxamide synthase: A4V00_08235.
9) 1-(5'-Phosphoribosyl)-5-amino-4-(N-succinocarboxamide)-imidazole <=> 1-(5'-Phosphoribosyl)-5-amino-4-imidazolecarboxamide. 1-(5'-Phosphoribosyl)-5-amino-4-(N-succinocarboxamide)-imidazole <=> Fumarate + 1-(5'-Phosphoribosyl)-5-amino-4-imidazolecarboxamide (R04559, EC 4.3.2.2). Catalysed by adenylosuccinate lyase: A4V00_14310.
10) 1-(5'-Phosphoribosyl)-5-amino-4-imidazolecarboxamide <=> 1-(5'-Phosphoribosyl)-5-formamido-4-imidazolecarboxamide. 10-Formyltetrahydrofolate + 1-(5'-Phosphoribosyl)-5-amino-4-imidazolecarboxamide <=> Tetrahydrofolate + 1-(5'-Phosphoribosyl)-5-formamido-4-imidazolecarboxamide (R04560, EC 2.1.2.3). Catalysed by phosphoribosylaminoimidazolecarboxamide formyltransferase / IMP cyclohydrolase: A4V00_16815.
11) 1-(5'-Phosphoribosyl)-5-formamido-4-imidazolecarboxamide <=> IMP. IMP + H2O <=> 1-(5'-Phosphoribosyl)-5-formamido-4-imidazolecarboxamide (R01127, EC 3.5.4.10). Catalysed by phosphoribosylaminoimidazolecarboxamide formyltransferase / IMP cyclohydrolase: A4V00_16815; IMP cyclohydrolase: A4V00_16820.

Tetrahydrofolate biosynthesis, GTP => THF (module M00126, partly present)
1) GTP <=> Formamidopyrimidine nucleoside triphosphate. GTP + H2O <=> Formamidopyrimidine nucleoside triphosphate (R00428, EC 3.5.4.16). Catalysed by GTP cyclohydrolase IA: A4V00_10115; GTP cyclohydrolase I: A4V00_00365.
2) Formamidopyrimidine nucleoside triphosphate <=> 2,5-Diaminopyrimidine nucleoside triphosphate. Formamidopyrimidine nucleoside triphosphate + H2O <=> 2,5-Diaminopyrimidine nucleoside triphosphate + Formate (R05046, EC 3.5.4.16). Catalysed by GTP cyclohydrolase IA: A4V00_10115; GTP cyclohydrolase I: A4V00_00365.
3) 2,5-Diaminopyrimidine nucleoside triphosphate <=> 2,5-Diamino-6-(5'-triphosphoryl-3',4'-trihydroxy-2'-oxopentyl)-amino-4-oxopyrimidine (R05048, EC 3.5.4.16). Catalysed by GTP cyclohydrolase IA: A4V00_10115; GTP cyclohydrolase I: A4V00_00365.
4) 2,5-Diamino-6-(5'-triphosphoryl-3',4'-trihydroxy-2'-oxopentyl)-amino-4-oxopyrimidine <=> 7,8-Dihydroneopterin 3'-triphosphate. 7,8-Dihydroneopterin 3'-triphosphate + H2O <=> 2,5-Diamino-6-(5'-triphosphoryl-3',4'-trihydroxy-2'-oxopentyl)-amino-4-oxopyrimidine (R04639, EC 3.5.4.16). Catalysed by GTP cyclohydrolase IA: A4V00_10115; GTP cyclohydrolase I: A4V00_00365.
5) 7,8-Dihydroneopterin 3'-triphosphate <=> Dihydroneopterin phosphate. Reaction R04638. No gene is listed for this step.
6) Dihydroneopterin phosphate <=> 7,8-Dihydroneopterin. Reaction R04621. No gene is listed for this step.
7) 7,8-Dihydroneopterin <=> 6-(Hydroxymethyl)-7,8-dihydropterin. 7,8-Dihydroneopterin <=> Glycolaldehyde + 6-(Hydroxymethyl)-7,8-dihydropterin (R03504, EC 4.1.2.25). Catalysed by 7,8-dihydroneopterin aldolase/epimerase/oxygenase: A4V00_10125.
